One subsystem of P3_A3 (Mvgnu/glyclact), a genome-scale metabolic model of an organism or community that the file does not name: 3 reactions and 1 gene.
The model file names no subsystems; reactions are grouped by the subsystem or pathway that their identifiers have in BiGG, VMH, KEGG or MetaCyc, so a group may be only a fragment of its pathway.

1. Acetolactate synthase (step 2)
   2-(alpha-Hydroxyethyl)thiamine diphosphate + Pyruvate -> (S)-2-Acetolactate + Thiamine diphosphate  (cytosol)
   Genes: AGLDBDBL_02078

2. Ketol-acid reductoisomerase
   (S)-2-Aceto-2-hydroxybutanoate -> (R)-3-Hydroxy-3-methyl-2-oxopentanoate  (cytosol)

3. Ketol-acid reductoisomerase, (R)-2,3-Dihydroxy-3-methylpentanoate forming
   (R)-3-Hydroxy-3-methyl-2-oxopentanoate + H+ + Nicotinamide adenine dinucleotide phosphate - reduced -> (R)-2,3-Dihydroxy-3-methylpentanoate + Nicotinamide adenine dinucleotide phosphate  (cytosol)

Subsystem: Amino acid metabolism: Valine, Leucine and Isoleucine biosynthesis